KBase model GCF_000954135.1: Ubiquinone and other terpenoid-quinone biosynthesis
Organism: Ralstonia mannitolilytica
15 reactions and 17 genes.
The model file names no subsystems; reactions are grouped by the subsystem or pathway that their identifiers have in BiGG, VMH, KEGG or MetaCyc, so a group may be only a fragment of its pathway.

- 2-Oxoglutarate + L-Tyrosine <=> L-Glutamate + p-hydroxyphenylpyruvate in the cytosol. L-Tyrosine:2-oxoglutarate aminotransferase (EC 2.6.1.1, 2.6.1.5, 2.6.1.57), encoded by (TK49_RS19875 and TK49_RS17750 and TK49_RS22010 and pdxR [TK49_RS02825] and TK49_RS07150 and TK49_RS10775 and TK49_RS10340) or hisC [TK49_RS00390].
- O2 + p-hydroxyphenylpyruvate <=> CO2 + Homogentisate in the cytosol. 4-Hydroxyphenylpyruvate:oxygen oxidoreductase (hydroxylating,decarboxylating) (EC 1.13.11.27), encoded by hppD [TK49_RS01465] and hppD [TK49_RS16930].
- Chorismate => Pyruvate + 4-Hydroxybenzoate in the cytosol. chorismate pyruvate-lyase (4-hydroxybenzoate-forming) (EC 4.1.3.40), encoded by TK49_RS06495.
- 4-Hydroxybenzoate + Solanesyl diphosphate <=> PPi + H+ + Nonaprenyl-4-hydroxybenzoate in the cytosol. solanesyl-diphosphate:4-hydroxybenzoate nonaprenyltransferase (EC 2.5.1.39), encoded by ubiA [TK49_RS16365].
- 4-Hydroxybenzoate + Farnesylfarnesylgeraniol => PPi + H+ + 3-Octaprenyl-4-hydroxybenzoate in the cytosol. all-trans-octaprenyl-diphosphate:4-hydroxybenzoate 3-octaprenyltransferase (EC 2.5.1.-, 2.5.1.39), encoded by ubiA [TK49_RS16365].
- H+ + 3-Octaprenyl-4-hydroxybenzoate => CO2 + 2-Octaprenylphenol in the cytosol. 3-octaprenyl-4-hydroxybenzoate carboxy-lyase (EC 4.1.1.-), encoded by ubiD [TK49_RS08215] or (TK49_RS00170 and TK49_RS20250).
- NADPH + O2 + H+ + 2-Octaprenylphenol => H2O + NADP + 2-Octaprenyl-6-hydroxyphenol in the cytosol. rxn03394 (EC 1.14.13.-), encoded by ubiB [TK49_RS05370].
- S-Adenosyl-L-methionine + 2-Octaprenyl-6-hydroxyphenol <=> S-Adenosyl-homocysteine + H+ + 2-Octaprenyl-6-methoxyphenol in the cytosol. S-adenosyl-L-methionine:3-(all-trans-octaprenyl)benzene-1,2-diol 2-O-methyltransferase (EC 2.1.1.222), encoded by ubiG [TK49_RS08755].
- S-Adenosyl-L-methionine + 2-Octaprenyl-3-methyl-5-hydroxy-6-methoxy-1,4-benzoquinone <=> S-Adenosyl-homocysteine + H+ + Ubiquinone-8 in the cytosol. 3-demethylubiquinone-9 3-o-methyltransferase (EC 2.1.1.64), encoded by ubiG [TK49_RS08755].
- S-Adenosyl-L-methionine + 2-Octaprenyl-6-methoxy-1,4-benzoquinone => S-Adenosyl-homocysteine + H+ + 2-Octaprenyl-3-methyl-6-methoxy-1,4-benzoquinone in the cytosol. rxn03397_c0 (EC 2.1.1.201), no gene assigned.
- NADPH + O2 + H+ + 2-Octaprenyl-3-methyl-6-methoxy-1,4-benzoquinone => H2O + NADP + 2-Octaprenyl-3-methyl-5-hydroxy-6-methoxy-1,4-benzoquinone in the cytosol. 2-Octaprenyl-3-methyl-6-methoxy-1,4-benzoquinone ,NADPH2:oxygen oxidoreductase (EC 1.14.13.-), encoded by TK49_RS00105.
- SHCHC => H2O + Succinylbenzoate in the cytosol. (1R,6R)-6-hydroxy-2-succinylcyclohexa-2,4-diene-1-carboxylate hydrolyase (2-succinylbenzoate-forming) (EC 4.2.1.113), no gene assigned.
- ATP + CoA + Succinylbenzoate => PPi + AMP + H+ + Succinylbenzoyl-CoA in the cytosol. O-Succinylbenzoate:CoA ligase (AMP-forming) (EC 6.2.1.26), no gene assigned.
- Succinylbenzoyl-CoA => CoA + 1-4-Dihydroxy-2-naphthoate in the cytosol. O-Succinylbenzoyl-CoA 1,4-dihydroxy-2-naphthoate-lyase (EC 4.1.3.36), no gene assigned.
- Chorismate => Isochorismate in the cytosol. Chorismate hydroxymutase (EC 5.4.4.2, 5.4.99.6), no gene assigned.

Genes: ubiG, ubiA, TK49_RS19875, TK49_RS17750, TK49_RS22010, pdxR, TK49_RS07150, TK49_RS10775, TK49_RS10340, hisC, TK49_RS06495, TK49_RS00105, hppD, ubiD, TK49_RS00170, TK49_RS20250, ubiB